Nucleotide interconversion in Staphylococcus pseudintermedius HKU10 03
Subsystem of AGORA2 Staphylococcus pseudintermedius HKU10 03, a genome-scale metabolic model of Staphylococcus pseudintermedius HKU10 03, version 2.01. It holds 78 reactions and 54 genes.

- 2,3-cyclic UMP(1-) + H2O -> 3-UMP(2-) + H+ in the cytosol. 2,3-Cyclic UMP 3-nucleotidohydrolase (EC 3.1.4.16), encoded by SPSINT_RS03735. MetaNetX MNXR34.
- 2,3-Cyclic CMP + H2O -> 3-cmp + H+ in the cytosol. 2,3-Cyclic CMP 3-nucleotidohydrolase (EC 3.1.4.16), encoded by SPSINT_RS03735. MetaNetX MNXR35.
- 2,3-Cyclic AMP + H2O -> 3-AMP(2-) + H+ in the cytosol. 2,3-Cyclic AMP 3-nucleotidohydrolase (EC 3.1.4.16), encoded by SPSINT_RS03735. MetaNetX MNXR36.
- 2,3-Cyclic GMP + H2O -> 3-GMP + H+ in the cytosol. 2,3-Cyclic GMP 3-nucleotidohydrolase (EC 3.1.4.16), encoded by SPSINT_RS03735. MetaNetX MNXR37.
- AMP + ATP <-> 2 ADP in the cytosol. Adenylate Kinase (EC 2.7.4.3), encoded by 937773.3.1889_17.peg. Rhea 12976; KEGG R00127; MetaNetX MNXR95450.
- AMP + triphosphate(5-) <-> ADP + Diphosphate in the cytosol. adenylate kinase (Inorganic triphosphate) (EC 2.7.4.3), encoded by P3U61_RS02680 [WP_014613233.1] or SPSINT_RS09660. MetaNetX MNXR480.
- AMP + GTP <-> ADP + GDP in the cytosol. Adentylate Kinase (GTP) (EC 2.7.4.10, 2.7.4.4), encoded by 937773.3.1889_17.peg. MetaNetX MNXR95452.
- ATP -> 3,5-cyclic AMP(1-) + Diphosphate in the cytosol. Adenylate Cyclase (EC 4.6.1.1), encoded by (P3U61_RS08785 [WP_015728889.1] or WP_014614113.1 or SPSINT_RS03520) or (WP_014614113.1 or SPSINT_RS03520 or P3U61_RS08785 [WP_015728889.1]). Rhea 15392; KEGG R00089; MetaNetX MNXR95444.
- ADPribose + H2O -> AMP + 2 H+ + alpha-D-Ribose 5-phosphate in the cytosol. ADPribose Diphosphatase (EC 3.6.1.13), encoded by P3U61_RS06330 [WP_014613864.1] or SPSINT_RS06045. MetaNetX MNXR95480.
- H2O + adenosine 3,5-bismonophosphate(4-) -> AMP + phosphate in the cytosol. 3, 5-Bisphosphate Nucleotidase (EC 3.1.3.7, 3.1.3.97), no gene assigned. Rhea 10043; KEGG R00188; MetaNetX MNXR96321.
- ATP + Cytidine -> ADP + CMP + H+ in the cytosol. ATPcytidine 5-Phosphotransferase (EC 2.7.1.213, 2.7.1.48), encoded by SPSINT_RS06940 or udk [WP_014613750.1]. Rhea 24677; KEGG R00513; MetaNetX MNXR97041.
- Cytidine + GTP -> CMP + GDP + H+ in the cytosol. cytidine kinase (GTP) (EC 2.7.1.213, 2.7.1.48), encoded by SPSINT_RS06940 or udk [WP_014613750.1]. Rhea 28165; KEGG R00517; MetaNetX MNXR97042.
- ATP + CMP <-> ADP + CDP in the cytosol. Cytidylate Kinase (CMP) (EC 2.7.4.14, 2.7.4.25), encoded by SPSINT_RS05965 or cmk [WP_014613881.1]. Rhea 11603; KEGG R00512; MetaNetX MNXR97047.
- AMP + CTP <-> ADP + CDP in the cytosol. adenylate kinase (CTP), encoded by 937773.3.1889_17.peg.
- ATP + CDP <-> ADP + CTP in the cytosol. Nucleoside-Diphosphate Kinase (ATP:CDP) (EC 2.7.4.6), encoded by SPSINT_RS05925 or ndk [WP_014613889.1]. Rhea 25240; KEGG R00570; MetaNetX MNXR101936.
- CTP + H2O + H+ -> Ammonium + UTP in the cytosol. dCTP deaminase (EC 3.5.4.13), encoded by dcd [WP_014612955.1] or SPSINT_RS11025. MetaNetX MNXR82167.
- ATP + Ammonium + UTP -> ADP + CTP + 2 H+ + phosphate in the cytosol. CTP Synthase (NH3) (EC 6.3.4.2), encoded by SPSINT_RS09165 or (SPSINT_RS03350 or P3U61_RS08955 [WP_014614400.1]). Rhea 16600; KEGG R00571; MetaNetX MNXR96944.
- CTP + Reduced thioredoxin -> dCTP + H2O + Oxidized thioredoxin in the cytosol. ribonucleoside-triphosphate reductase (CTP) (EC 1.17.4.2), encoded by SPSINT_RS11495. KEGG R02022; MetaNetX MNXR104076.
- AMP + dCTP <-> ADP + dCDP in the cytosol. adenylate kinase (dCTP), encoded by 937773.3.1889_17.peg.
- ATP + dCMP <-> ADP + dCDP in the cytosol. Cytidylate Kinase (dCMP) (EC 2.7.4.13, 2.7.4.14, 2.7.4.25), encoded by cmk [WP_014613881.1] or SPSINT_RS05965. Rhea 25097; KEGG R01665; MetaNetX MNXR97053.
- ATP + dCDP <-> ADP + dCTP in the cytosol. Nucleoside-Diphosphate Kinase (ATP:dCDP) (EC 2.7.4.6), encoded by SPSINT_RS05925 or ndk [WP_014613889.1]. Rhea 27681; KEGG R02326; MetaNetX MNXR101939.
- dCTP + H2O + H+ -> dUTP + Ammonium in the cytosol. dCTP deaminase (EC 3.5.4.13), encoded by SPSINT_RS11025 or dcd [WP_014612955.1]. Rhea 22683; KEGG R02325; MetaNetX MNXR97201.
- AMP + dUTP <-> ADP + dUDP in the cytosol. adenylate kinase (dUTP), encoded by 937773.3.1889_17.peg.
- ATP + dUDP <-> ADP + dUTP in the cytosol. Nucleoside-Diphosphate Kinase (ATP:dUDP) (EC 2.7.4.6), encoded by SPSINT_RS05925 or ndk [WP_014613889.1]. Rhea 28585; KEGG R02331; MetaNetX MNXR101938.
- ATP + dUMP <-> ADP + dUDP in the cytosol. ATP:dUMP Phosphotransferase (EC 3.2.1.18), encoded by (gmk [WP_014614147.1] or SPSINT_RS04650) or WP_014614823.1. MetaNetX MNXR70065.
- Cytidine + UTP -> CMP + H+ + UDP in the cytosol. UTPcytidine 5-phosphotransferase (EC 2.7.1.48), encoded by SPSINT_RS06940 or udk [WP_014613750.1]. MetaNetX MNXR73672.
- ATP + UDP <-> ADP + UTP in the cytosol. Nucleoside-Diphosphate Kinase (ATP:UDP) (EC 2.7.4.6), encoded by 937773.3.1169_16.peg. Rhea 25101; KEGG R00156; MetaNetX MNXR101935.
- Reduced thioredoxin + UTP -> dUTP + H2O + Oxidized thioredoxin in the cytosol. ribonucleoside-triphosphate reductase (UTP) (EC 1.17.4.2), encoded by SPSINT_RS11495. KEGG R02023; MetaNetX MNXR104079.
- AMP + UTP <-> ADP + UDP in the cytosol. Uridine triphosphate:AMP phosphotransferase (EC 2.7.4.10), encoded by 937773.3.1889_17.peg. MetaNetX MNXR73615.
- CDP + Reduced thioredoxin -> dCDP + H2O + Oxidized thioredoxin in the cytosol. Ribonucleoside-Diphosphate Reductase (CDP) (EC 1.17.4.1), encoded by SPSINT_RS02340 and SPSINT_RS02335 and SPSINT_RS02345. KEGG R02024; MetaNetX MNXR104064.
- ATP + Deoxyuridine -> ADP + dUMP + H+ in the cytosol. Deoxyuridine Kinase (ATP:Deoxyuridine) (EC 2.7.1.145, 2.7.1.21), encoded by P3U61_RS03480 [WP_015729444.1] or SPSINT_RS09120. Rhea 28209; KEGG R02099; MetaNetX MNXR97817.
- dUMP + 5,10-Methylenetetrahydrofolate -> 7,8-Dihydrofolate + dTMP in the cytosol. Thymidylate Synthase (EC 2.1.1.45), encoded by 937773.3.1138_20.peg. KEGG R02101; MetaNetX MNXR104889.
- ATP + dTMP -> ADP + dTDP in the cytosol. DTMP Kinase (EC 2.7.4.12, 2.7.4.13, 2.7.4.9), encoded by SPSINT_RS00730 or WP_014614823.1. Rhea 13520; KEGG R02094; MetaNetX MNXR97804.
- AMP + dTTP <-> ADP + dTDP in the cytosol. adenylate kinase (dTTP), encoded by 937773.3.1889_17.peg.
- ATP + dTDP <-> ADP + dTTP in the cytosol. Nucleoside-Diphosphate Kinase (ATP:dTDP) (EC 2.7.4.6), encoded by SPSINT_RS05925 or ndk [WP_014613889.1]. Rhea 27685; KEGG R02093; MetaNetX MNXR101937.
- Deoxyuridine + phosphate <-> 2-Deoxy-D-ribose 1-phosphate + uracil in the cytosol. Deoxyuridine Phosphorylase (EC 2.4.2.1, 2.4.2.2, 2.4.2.3, 2.4.2.4), encoded by SPSINT_RS09220 or (WP_015729453.1 or SPSINT_RS09215) or deoD [WP_015729454.1]. Rhea 22827; KEGG R02484; MetaNetX MNXR97818.
- 2 GTP + H+ <-> Bis(5-guanosyl) tetraphosphate/GppppG + Diphosphate in the cytosol. GTP:GTP guanylyltransferase, encoded by P3U61_RS00160 [WP_015729815.1].
- H2O + Inosine -> Hypoxanthine + D-ribose in the cytosol. Inosine hydrolase (EC 3.2.2.8), encoded by SPSINT_RS03915 or WP_014613684.1. MetaNetX MNXR69281.
- ATP + GDP <-> ADP + GTP in the cytosol. Nucleoside-Diphosphate Kinase (ATP:GDP) (EC 2.7.4.6), encoded by SPSINT_RS05925 or ndk [WP_014613889.1]. Rhea 27689; KEGG R00330; MetaNetX MNXR96119.
- ATP + dIDP <-> ADP + dITP(4-) in the cytosol. Nucleoside-Diphosphate Kinase (ATP:DIDP) (EC 2.7.4.6), encoded by ndk [WP_014613889.1]. Rhea 30942; KEGG R03530; MetaNetX MNXR101934.
- ATP + Nucleoside phosphate <-> ADP + Nucleoside diphosphate in the cytosol. ATP:nucleoside-phosphate phosphotransferase, encoded by SPSINT_RS04650 or gmk [WP_014614147.1].
- H2O + Nucleoside triphosphate <-> H+ + Nucleoside diphosphate + phosphate in the cytosol. NTP phosphohydrolase, encoded by WP_014614198.1.
- AMP + H2O -> Adenosine + phosphate in the cytosol. 5-Nucleotidase (AMP) (EC 3.1.3.5), encoded by SPSINT_RS10535. Rhea 29378; KEGG R00183; MetaNetX MNXR102037.
- Adenosine + ATP -> ADP + AMP + H+ in the cytosol. Adenosine Kinase (EC 2.7.1.20, 2.7.1.74), encoded by coaE [WP_014613685.1] or SPSINT_RS07275. Rhea 20827; KEGG R00185; MetaNetX MNXR95456.
- Adenosine + phosphate <-> Adenine + alpha-D-Ribose 1-phosphate in the cytosol. Purine-Nucleoside Phosphorylase (Adenosine) (EC 2.4.2.1), encoded by SPSINT_RS09220 or deoD [WP_015729454.1]. Rhea 27645; KEGG R01561; MetaNetX MNXR103343.
- phosphate + xanthosine <-> alpha-D-Ribose 1-phosphate + Xanthine in the cytosol. Purine-Nucleoside Phosphorylase (Xanthosine) (EC 2.4.2.-, 2.4.2.1), encoded by SPSINT_RS09220 or deoD [WP_015729454.1]. Rhea 27641; KEGG R02297; MetaNetX MNXR103349.
- ADP + Reduced thioredoxin -> dADP + H2O + Oxidized thioredoxin in the cytosol. Ribonucleoside-Diphosphate Reductase (ADP) (EC 1.17.4.1), encoded by SPSINT_RS02335 and SPSINT_RS02340 and SPSINT_RS02345. KEGG R02017; MetaNetX MNXR104060.
- AMP + dATP <-> ADP + dADP in the cytosol. adenylate kinase (dATP), encoded by 937773.3.1889_17.peg.
- dATP + GMP <-> dADP + GDP in the cytosol. guanylate kinase (GMPdATP) (EC 2.7.4.8), encoded by gmk [WP_014614147.1] or SPSINT_RS04650. MetaNetX MNXR69139.
- ATP + dADP <-> ADP + dATP in the cytosol. Nucleoside-Diphosphate Kinase (ATP:dADP) (EC 2.7.4.6), encoded by SPSINT_RS05925 or ndk [WP_014613889.1]. Rhea 27677; KEGG R01137; MetaNetX MNXR101940.
- ATP + dAMP(2-) <-> ADP + dADP in the cytosol. ATP:AMP Phosphotransferase Ec:2.7.4.11, encoded by P3U61_RS02680 [WP_014613233.1] or SPSINT_RS09660. MetaNetX MNXR68634.
- GDP + Reduced thioredoxin -> dGDP + H2O + Oxidized thioredoxin in the cytosol. Ribonucleoside-Diphosphate Reductase (GDP) (EC 1.17.4.1), encoded by SPSINT_RS02340 and SPSINT_RS02335 and SPSINT_RS02345. KEGG R02019; MetaNetX MNXR104062.
- AMP + dGTP <-> ADP + dGDP in the cytosol. adenylate kinase (dGTP), encoded by 937773.3.1889_17.peg.
- ATP + dGMP <-> ADP + dGDP in the cytosol. Deoxyguanylate Kinase (dGMP:ATP) (EC 2.7.4.12, 2.7.4.13, 2.7.4.8), encoded by (gmk [WP_014614147.1] or SPSINT_RS04650) or (gmk [WP_014614147.1] or SPSINT_RS04650). Rhea 12700; KEGG R02090; MetaNetX MNXR97320.
- ATP + dGDP <-> ADP + dGTP in the cytosol. Nucleoside-Diphosphate Kinase (ATP:dGDP) (EC 2.7.4.6), encoded by SPSINT_RS05925 or ndk [WP_014613889.1]. Rhea 27693; KEGG R01857; MetaNetX MNXR96118.
- Reduced thioredoxin + UDP -> dUDP + H2O + Oxidized thioredoxin in the cytosol. Ribonucleoside-Diphosphate Reductase (UDP) (EC 1.17.4.1), encoded by SPSINT_RS02345 and SPSINT_RS02335 and SPSINT_RS02340. KEGG R02018; MetaNetX MNXR104066.
- ATP + Reduced thioredoxin -> dATP + H2O + Oxidized thioredoxin in the cytosol. ribonucleoside-triphosphate reductase (ATP) (EC 1.17.4.2), encoded by SPSINT_RS11495. KEGG R02014; MetaNetX MNXR104070.
- GTP + Reduced thioredoxin -> dGTP + H2O + Oxidized thioredoxin in the cytosol. ribonucleoside-triphosphate reductase (GTP) (EC 1.17.4.2), encoded by SPSINT_RS11495. KEGG R02020; MetaNetX MNXR104073.
- ATP + H+ + sulfate -> 5-adenylyl sulfate(2-) + Diphosphate in the cytosol. Sulfate Adenylyltransferase (EC 2.7.7.4), encoded by 937773.3.377_11.peg. KEGG R00529; MetaNetX MNXR104240.
- ATP + Thymidine -> ADP + dTMP + H+ in the cytosol. Thymidine Kinase (ATP:Thymidine) (EC 2.7.1.145, 2.7.1.21), encoded by P3U61_RS03480 [WP_015729444.1] or SPSINT_RS09120. KEGG R01567; MetaNetX MNXR104885.
- ATP + UMP <-> ADP + UDP in the cytosol. UMP Kinase (EC 2.7.4.14, 2.7.4.22, 2.7.4.4), encoded by (P3U61_RS02680 [WP_014613233.1] or SPSINT_RS09660) or (gmk [WP_014614147.1] or SPSINT_RS04650). KEGG R00158; MetaNetX MNXR105118.
- L-aspartate + GTP + IMP -> N6-(1,2-Dicarboxyethyl)-AMP + GDP + 2 H+ + phosphate in the cytosol. Adenylosuccinate Synthase (EC 6.3.4.4), encoded by 937773.3.2433.peg. Rhea 15756; KEGG R01135; MetaNetX MNXR95495.
- Cytidine + ITP(3-) -> CMP + H+ + IDP(3-) in the cytosol. ITPcytidine 5-phosphotransferase (EC 2.7.4.14), encoded by SPSINT_RS05965 or cmk [WP_014613881.1]. MetaNetX MNXR73711.
- ATP + IDP(3-) <-> ADP + ITP(3-) in the cytosol. Nucleoside-Diphosphate Kinase (ATP:IDP) (EC 2.7.4.6), encoded by SPSINT_RS05925 or ndk [WP_014613889.1]. Rhea 30350; KEGG R00722; MetaNetX MNXR101941.
- 2-deoxyadenosine + H2O + H+ -> Deoxyinosine + Ammonium in the cytosol. Deoxyadenosine Deaminase (EC 3.5.4.4), encoded by WP_015728522.1 or SPSINT_RS00190. Rhea 28193; KEGG R02556; MetaNetX MNXR97076.
- ATP + 2-deoxyadenosine -> ADP + dAMP(2-) + H+ in the cytosol. Deoxyadenosine Kinase (EC 2.7.1.145, 2.7.1.74, 2.7.1.76), encoded by (SPSINT_RS01260 or SPSINT_RS01265) and (WP_015728624.1 or SPSINT_RS01260 or SPSINT_RS01265). Rhea 23455; KEGG R02089; MetaNetX MNXR97079.
- dAMP(2-) + H2O -> 2-deoxyadenosine + phosphate in the cytosol. 5-Nucleotidase (dAMP) (EC 3.1.3.5, 3.1.3.89), encoded by SPSINT_RS10535. Rhea 29374; KEGG R02088; MetaNetX MNXR102036.
- ATP + GMP <-> ADP + GDP in the cytosol. Guanylate Kinase (GMP:ATP) (EC 2.7.4.8), encoded by (SPSINT_RS04650 or gmk [WP_014614147.1]) or (SPSINT_RS04650 or gmk [WP_014614147.1]). Rhea 20783; KEGG R00332; MetaNetX MNXR100144.
- GMP + 2 H+ + NADPH -> IMP + NADP+ + Ammonium in the cytosol. GMP Reductase (EC 1.7.1.7), encoded by 937773.3.1066.peg. Rhea 17188; KEGG R01134; MetaNetX MNXR100382.
- H2O + IMP + NAD+ -> H+ + NADH + Xanthosine 5-phosphate in the cytosol. IMP Dehydrogenase (EC 1.1.1.205), encoded by 937773.3.61_19.peg. Rhea 11711; KEGG R01130; MetaNetX MNXR100830.
- ATP + L-glutamine + H2O + Xanthosine 5-phosphate -> AMP + L-glutamate + GMP + 2 H+ + Diphosphate in the cytosol. GMP Synthase (EC 6.3.5.2), encoded by 937773.3.60_17.peg. Rhea 11683; KEGG R01231; MetaNetX MNXR100384.
- GMP + H2O -> Guanosine + phosphate in the cytosol. 5-Nucleotidase (GMP) (EC 3.1.3.5), encoded by SPSINT_RS10535. Rhea 27717; KEGG R01227; MetaNetX MNXR100381.
- Guanosine + H2O -> Guanine + D-ribose in the cytosol. Guanosine ribohydrolase (EC 3.2.2.1), encoded by SPSINT_RS03915. MetaNetX MNXR69180.
- Guanosine + H2O + H+ <-> Ammonium + xanthosine in the cytosol. Guanosine Aminohydrolase (EC 3.5.4.15), encoded by SPSINT_RS11295. KEGG R02145; MetaNetX MNXR105466.
- H2O + xanthosine -> D-ribose + Xanthine in the cytosol. Xanthosine hydrolase (EC 3.2.2.8), encoded by SPSINT_RS03915. MetaNetX MNXR70077.
- H2O + Xanthosine 5-phosphate -> phosphate + xanthosine in the cytosol. 5-Nucleotidase (XMP) (EC 3.1.3.5), encoded by SPSINT_RS10535. Rhea 28533; KEGG R02719; MetaNetX MNXR102029.
- dGMP + H2O -> Deoxyguanosine + phosphate in the cytosol. 5-Nucleotidase (dGMP) (EC 3.1.3.5, 3.1.3.89), encoded by SPSINT_RS10535. Rhea 29382; KEGG R01968; MetaNetX MNXR102038.
- ATP + Deoxyguanosine -> ADP + dGMP + H+ in the cytosol. ATP:Deoxyguanosine 5-Phosphotransferase (EC 2.7.1.113), encoded by ((SPSINT_RS01265 or SPSINT_RS01260) and (SPSINT_RS01265 or WP_015728624.1 or SPSINT_RS01260)) or (SPSINT_RS01265 or WP_015728624.1 or SPSINT_RS01260). MetaNetX MNXR1527.